856.21 (emmamglass/Bacterial_Pathogens_GENRE_Database): Cysteine and methionine metabolism
Organism: Fusobacterium varium
22 reactions and 31 genes.
The model file names no subsystems; reactions are grouped by the subsystem or pathway that their identifiers have in BiGG, VMH, KEGG or MetaCyc, so a group may be only a fragment of its pathway.
Gene identifiers with a prefix, such as fnu:FN1746, appear to be sequence matches in KEGG and can belong to other species.

1. L-Cystine L-Cysteine-Lyase (Deaminating), EC 4.4.1.1, 4.4.1.8
   L-Cystine + H2O <-> Thiocysteine + NH3 + Pyruvate  (cytosol)
   Genes: fnu:FN1746 or fva:FV113G1_21140 or tphg:FUT81_13720 or fno:Fnod_0217 or ful:C4N20_03695 or fva:FV113G1_15150 or fva:FV113G1_07020 or fva:FV113G1_33180 or ful:C4N20_15880

2. Serine Acetyltransferase, EC 2.3.1.30
   Acetyl-CoA + L-Serine <-> O-Acetyl-L-serine + CoA  (cytosol)
   Genes: bsym:CIT39_05030

3. METBALT-RXN, EC 2.5.1.48, 4.3.1.-
   O-Succinyl-L-homoserine + H2O -> NH3 + Succinate + H+ + 2-Oxobutyrate  (cytosol)
   Genes: fnu:FN1745

4. S-Adenosyl-L-homocysteine homocysteinylribohydrolase, EC 3.2.2.9
   H2O + S-Adenosyl-homocysteine <-> S-Ribosylhomocysteine + Adenine  (cytosol)
   Genes: ful:C4N20_15275 or fva:FV113G1_15250 or fva:FV113G1_25110 or chd:Calhy_1552

5. 5'-methylthioadenosine nucleosidase, EC 3.2.2.16, 3.2.2.9
   H2O + 5-Methylthioadenosine <-> 5-Methylthio-D-ribose + Adenine  (cytosol)
   Genes: ful:C4N20_15275 or fva:FV113G1_15250 or fva:FV113G1_25110 or chd:Calhy_1552

6. L-Serine hydro-lyase (deaminating), EC 4.3.1.17
   L-Serine <-> Dehydroalanine + H2O  (cytosol)
   Genes: fva:FV113G1_00120

7. 3-Mercaptolactate:NAD+ oxidoreductase, EC 1.1.1.27
   3-Mercaptolactate + NAD <-> NADH + H+ + Mercaptopyruvate  (cytosol)
   Genes: ful:C4N20_05575

8. CGT, EC 2.6.1.1, 2.6.1.3
   Mercaptopyruvate + L-Glutamate <-> 2-Oxoglutarate + L-Cysteine  (cytosol)
   Genes: eat:EAT1b_3021 or fva:FV113G1_10970

9. 2-keto-4-methylthiobutyrate transamination, EC 2.6.1.5, 2.6.1.57
   4-methylthio 2-oxobutyrate + L-Glutamate <-> 2-Oxoglutarate + L-Methionine  (cytosol)
   Genes: mdv:C5Q96_00430 or fva:FV113G1_13880

10. L-Cysteate:2-oxoglutarate aminotransferase, EC 2.6.1.1
   L-Cysteate + 2-Oxoglutarate <-> 3-Sulfopyruvate + L-Glutamate  (cytosol)
   Genes: eat:EAT1b_3021 or fva:FV113G1_10970

11. 3-Sulfino-L-Alanine:2-Oxoglutarate Aminotransferase, EC 2.6.1.1
   3-Sulfinoalanine + 2-Oxoglutarate <-> 3-Sulfinopyruvate + L-Glutamate  (cytosol)
   Genes: eat:EAT1b_3021 or fva:FV113G1_10970

12. Methionine Adenosyltransferase, EC 2.5.1.6
   L-Methionine + H2O + ATP -> Phosphate + PPi + S-Adenosyl-L-methionine + H+  (cytosol)
   Genes: fva:FV113G1_25120

13. L-Methionine methanethiol-lyase (deaminating), EC 4.4.1.11
   H2O + L-Methionine -> 2-Oxobutyrate + MTTL + NH3  (cytosol)
   Genes: fva:FV113G1_30660 or fva:FV113G1_04630 or cbi:CLJ_B0032 or fva:FV113G1_33160

14. 5-Methyltetrahydrofolate:L-homocysteine S-methyltransferase, EC 2.1.1.13
   5-Methyltetrahydrofolate + Homocysteine <-> L-Methionine + Tetrahydrofolate  (cytosol)
   Genes: fva:FV113G1_25040 or daa:AKL17_2636 or dth:DICTH_0565

15. L-methionine:oxidized-thioredoxin S-oxidoreductase, EC 1.8.4.13, 1.8.4.14
   H2O + L-Methionine + trdox <-> L-Methionine S-oxide + trdrd  (cytosol)
   Genes: fva:FV113G1_15990

16. L-Cysteine Hydrogen-Sulfide-Lyase (Deaminating; Pyruvate-Forming), EC 4.1.99.1, 4.4.1.1, 4.4.1.28
   H2O + L-Cysteine -> NH3 + Pyruvate + H2S + H+  (cytosol)
   Genes: fnu:FN1746 or fva:FV113G1_21140 or tphg:FUT81_13720 or fno:Fnod_0217 or ful:C4N20_03695 or fva:FV113G1_15150 or fva:FV113G1_07020 or fva:FV113G1_33180 or ful:C4N20_15880

17. O-Acetyl-L-Homoserine Succinate-Lyase (Adding Cysteine), EC 2.5.1.48
   O-Acetyl-L-homoserine + L-Cysteine -> Acetate + H+ + Cystathionine  (cytosol)
   Genes: fnu:FN1745

18. O-Succinylhomoserine (Thiol)-Lyase, EC 2.5.1.48, 4.2.99.9
   L-Cysteine + O-Succinyl-L-homoserine -> Succinate + H+ + (2R)-2-azaniumyl-4-{[(2R)-2-azaniumyl-2-carboxylatoethyl]sulfanyl}butanoate  (cytosol)
   Genes: fnu:FN1745

19. Beta-cystathionase, EC 4.4.1.8
   (2R)-2-azaniumyl-4-{[(2R)-2-azaniumyl-2-carboxylatoethyl]sulfanyl}butanoate + H2O -> Homocysteine + NH3 + Pyruvate  (cytosol)
   Genes: fnu:FN1746 or fva:FV113G1_21140 or tphg:FUT81_13720 or fno:Fnod_0217 or ful:C4N20_03695 or fva:FV113G1_15150 or fva:FV113G1_07020 or fva:FV113G1_33180 or ful:C4N20_15880

20. S-Adenosyl-L-Homocysteine Hydrolase, EC 3.3.1.1
   H2O + S-Adenosyl-homocysteine <-> Homocysteine + Adenosine  (cytosol)

21. Glutathione:L-Cystine Oxidoreductase, EC 1.8.4.4
   2 GSH + L-Cystine <-> 2 L-Cysteine + Oxidized glutathione  (cytosol)

22. D-Cysteine Desulfhydrase, EC 4.4.1.15
   D-Cysteine + H2O -> NH3 + Pyruvate + H+ + H2S  (cytosol)
   Genes: fva:FV113G1_15180